A KEGG organism pathway
Organism: Methylobacterium sp. NI91 (Prokaryotes > Bacteria > Alphaproteobacteria > Methylobacterium) (part 2 of 8)
Projected from a reference pathway through KEGG orthologs, so not all of it need apply to this organism.

## Reaction sequence 10 (genes listed for only part of it)
(3) L-Aspartate 4-semialdehyde <=> L-Homoserine. L-Homoserine + NAD+ <=> L-Aspartate 4-semialdehyde + NADH + H+ (R01773, EC 1.1.1.3). Catalysed by homoserine dehydrogenase: GU700_08725. Alternatively: L-Homoserine + NADP+ <=> L-Aspartate 4-semialdehyde + NADPH + H+ (R01775, EC 1.1.1.3). Catalysed by homoserine dehydrogenase: GU700_08725.
(4) L-Homoserine <=> O-Succinyl-L-homoserine. Succinyl-CoA + L-Homoserine <=> CoA + O-Succinyl-L-homoserine (R01777, EC 2.3.1.46). Catalysed by homoserine O-acetyltransferase/O-succinyltransferase: GU700_07050, GU700_15595, GU700_20060.
(5) O-Succinyl-L-homoserine <=> L-Cystathionine. O-Succinyl-L-homoserine + L-Cysteine <=> L-Cystathionine + Succinate (R03260, EC 2.5.1.48). Catalysed by cystathionine gamma-synthase: GU700_13055.
(6) From the product of step 3: L-Homoserine <=> O-Phospho-L-homoserine. ATP + L-Homoserine <=> ADP + O-Phospho-L-homoserine (R01771, EC 2.7.1.39). Catalysed by homoserine kinase type II: thrB (GU700_11735).
(7) O-Phospho-L-homoserine <=> L-Cystathionine. Reaction R13363. No gene is listed for this step.
(8) L-Cystathionine <=> L-Homocysteine. L-Cystathionine + H2O <=> L-Homocysteine + Ammonia + Pyruvate (R01286, EC 4.4.1.13). Catalysed by cysteine-S-conjugate beta-lyase: metC (GU700_21035).
(9) L-Homocysteine <=> L-Methionine. 5-Methyltetrahydrofolate + L-Homocysteine <=> Tetrahydrofolate + L-Methionine (R00946, EC 2.1.1.13). Catalysed by 5-methyltetrahydrofolate--homocysteine methyltransferase: metH (GU700_07600).

## Reaction sequence 11
(1) Oxaloacetate <=> Phosphoenolpyruvate. ATP + Oxaloacetate <=> ADP + Phosphoenolpyruvate + CO2 (R00341, EC 4.1.1.49). Catalysed by phosphoenolpyruvate carboxykinase (ATP): GU700_07400.
(2) Phosphoenolpyruvate <=> 2-Phospho-D-glycerate. Reaction R00658 (GU700_12730), as in step 5 of reaction sequence 9.
(3) 2-Phospho-D-glycerate <=> 3-Phospho-D-glycerate (R01518, EC 5.4.2.11). Catalysed by 2,3-bisphosphoglycerate-dependent phosphoglycerate mutase: GU700_05610, GU700_11290.
(4) 3-Phospho-D-glycerate <=> 3-Phospho-D-glyceroyl phosphate. ATP + 3-Phospho-D-glycerate <=> ADP + 3-Phospho-D-glyceroyl phosphate (R01512, EC 2.7.2.3). Catalysed by phosphoglycerate kinase: pgk (GU700_10750).
(5) 3-Phospho-D-glyceroyl phosphate <=> D-Glyceraldehyde 3-phosphate. D-Glyceraldehyde 3-phosphate + Orthophosphate + NAD+ <=> 3-Phospho-D-glyceroyl phosphate + NADH + H+ (R01061, EC 1.2.1.12). Catalysed by glyceraldehyde 3-phosphate dehydrogenase (phosphorylating): gap (GU700_10740).
(6) D-Glyceraldehyde 3-phosphate <=> Glycerone phosphate (R01015, EC 5.3.1.1). Catalysed by triosephosphate isomerase (TIM): GU700_23420.
(7) Glycerone phosphate + D-Glyceraldehyde 3-phosphate <=> D-Fructose 1,6-bisphosphate. D-Fructose 1,6-bisphosphate <=> Glycerone phosphate + D-Glyceraldehyde 3-phosphate (R01068, EC 4.1.2.13). Catalysed by fructose-bisphosphate aldolase, class II: GU700_10755.
(8) D-Fructose 1,6-bisphosphate <=> D-Fructose 6-phosphate. D-Fructose 1,6-bisphosphate + H2O <=> D-Fructose 6-phosphate + Orthophosphate (R00762, EC 3.1.3.11). Catalysed by fructose-1,6-bisphosphatase I: GU700_04215; fructose-1,6-bisphosphatase II / sedoheptulose-1,7-bisphosphatase: glpX (GU700_08720).

## Reaction sequence 12
(1) GTP <=> Formamidopyrimidine nucleoside triphosphate. GTP + H2O <=> Formamidopyrimidine nucleoside triphosphate (R00428, EC 3.5.4.16). Catalysed by GTP cyclohydrolase IA: folE (GU700_10240).
(2) Formamidopyrimidine nucleoside triphosphate <=> 2,5-Diaminopyrimidine nucleoside triphosphate. Formamidopyrimidine nucleoside triphosphate + H2O <=> 2,5-Diaminopyrimidine nucleoside triphosphate + Formate (R05046, EC 3.5.4.16). Catalysed by GTP cyclohydrolase IA: folE.
(3) 2,5-Diaminopyrimidine nucleoside triphosphate <=> 2,5-Diamino-6-(5'-triphosphoryl-3',4'-trihydroxy-2'-oxopentyl)-amino-4-oxopyrimidine (R05048, EC 3.5.4.16). Catalysed by GTP cyclohydrolase IA: folE.
(4) 2,5-Diamino-6-(5'-triphosphoryl-3',4'-trihydroxy-2'-oxopentyl)-amino-4-oxopyrimidine <=> 7,8-Dihydroneopterin 3'-triphosphate. 7,8-Dihydroneopterin 3'-triphosphate + H2O <=> 2,5-Diamino-6-(5'-triphosphoryl-3',4'-trihydroxy-2'-oxopentyl)-amino-4-oxopyrimidine (R04639, EC 3.5.4.16). Catalysed by GTP cyclohydrolase IA: folE.
(5) 7,8-Dihydroneopterin 3'-triphosphate <=> 6-Carboxy-5,6,7,8-tetrahydropterin. 7,8-Dihydroneopterin 3'-triphosphate + H2O <=> 6-Carboxy-5,6,7,8-tetrahydropterin + Acetaldehyde + Triphosphate (R09959, EC 4.1.2.50). Catalysed by 6-pyruvoyltetrahydropterin/6-carboxytetrahydropterin synthase: queD (GU700_05130).
(6) 6-Carboxy-5,6,7,8-tetrahydropterin <=> 7-Carboxy-7-carbaguanine. 6-Carboxy-5,6,7,8-tetrahydropterin <=> 7-Carboxy-7-carbaguanine + Ammonia (R10002, EC 4.3.99.3). Catalysed by 7-carboxy-7-deazaguanine synthase: queE (GU700_05160).
(7) 7-Carboxy-7-carbaguanine <=> 7-Cyano-7-carbaguanine. 2 ATP + Ammonia + 7-Carboxy-7-carbaguanine <=> 2 AMP + 2 Diphosphate + 7-Cyano-7-carbaguanine (R09978, EC 6.3.4.20). Catalysed by 7-cyano-7-deazaguanine synthase: queC (GU700_05125), GU700_18195.
(8) 7-Cyano-7-carbaguanine <=> 7-Aminomethyl-7-carbaguanine. 7-Aminomethyl-7-carbaguanine + 2 NADP+ <=> 7-Cyano-7-carbaguanine + 2 NADPH + 2 H+ (R07605, EC 1.7.1.13). Catalysed by 7-cyano-7-deazaguanine reductase: queF (GU700_12725).

## Reaction sequence 13
(1) Phosphoenolpyruvate + D-Erythrose 4-phosphate <=> 2-Dehydro-3-deoxy-D-arabino-heptonate 7-phosphate. Phosphoenolpyruvate + D-Erythrose 4-phosphate + H2O <=> 2-Dehydro-3-deoxy-D-arabino-heptonate 7-phosphate + Orthophosphate (R01826, EC 2.5.1.54). Catalysed by 3-deoxy-7-phosphoheptulonate synthase: GU700_08870.
(2) 2-Dehydro-3-deoxy-D-arabino-heptonate 7-phosphate <=> 3-Dehydroquinate. 2-Dehydro-3-deoxy-D-arabino-heptonate 7-phosphate <=> 3-Dehydroquinate + Orthophosphate (R03083, EC 4.2.3.4). Catalysed by shikimate kinase / 3-dehydroquinate synthase: GU700_07390.
(3) 3-Dehydroquinate <=> 3-Dehydroshikimate. 3-Dehydroquinate <=> 3-Dehydroshikimate + H2O (R03084, EC 4.2.1.10). Catalysed by 3-dehydroquinate dehydratase II: aroQ (GU700_04860).
(4) 3-Dehydroshikimate <=> Shikimate. Shikimate + NADP+ <=> 3-Dehydroshikimate + NADPH + H+ (R02413, EC 1.1.1.25). Catalysed by shikimate dehydrogenase: GU700_06800.
(5) Shikimate <=> Shikimate 3-phosphate. ATP + Shikimate <=> ADP + Shikimate 3-phosphate (R02412, EC 2.7.1.71). Catalysed by shikimate kinase / 3-dehydroquinate synthase: GU700_07390.
(6) Shikimate 3-phosphate <=> 5-O-(1-Carboxyvinyl)-3-phosphoshikimate. Phosphoenolpyruvate + Shikimate 3-phosphate <=> Orthophosphate + 5-O-(1-Carboxyvinyl)-3-phosphoshikimate (R03460, EC 2.5.1.19). Catalysed by 3-phosphoshikimate 1-carboxyvinyltransferase: aroA (GU700_09520).
(7) 5-O-(1-Carboxyvinyl)-3-phosphoshikimate <=> Chorismate. 5-O-(1-Carboxyvinyl)-3-phosphoshikimate <=> Chorismate + Orthophosphate (R01714, EC 4.2.3.5). Catalysed by chorismate synthase: aroC (GU700_13695).

## Reaction sequence 14
(1) Betaine <=> N,N-Dimethylglycine. Betaine + NADH + H+ + Oxygen <=> N,N-Dimethylglycine + NAD+ + Formaldehyde + H2O (R13016, EC 1.14.13.251). Catalysed by glycine betaine monooxygenase A: GU700_17995; glycine betaine monooxygenase B: GU700_17990.
(2) N,N-Dimethylglycine <=> Sarcosine. N,N-Dimethylglycine + 2 Oxidized ferredoxin + H2O <=> Sarcosine + Formaldehyde + 2 Reduced ferredoxin + 2 H+ (R13028, EC 1.5.7.3). Catalysed by N,N-dimethylglycine/sarcosine dehydrogenase: GU700_17985; N,N-dimethylglycine/sarcosine dehydrogenase ferredoxin subunit: GU700_17980; N,N-dimethylglycine/sarcosine catabolism electron transfer flavoprotein subunit alpha: GU700_17975; N,N-dimethylglycine/sarcosine catabolism electron transfer flavoprotein subunit beta: GU700_17970.
(3) Sarcosine <=> Glycine. Sarcosine + H2O + Oxygen <=> Glycine + Formaldehyde + Hydrogen peroxide (R00610, EC 1.5.3.1). Catalysed by sarcosine oxidase, subunit alpha: GU700_17945; sarcosine oxidase, subunit beta: GU700_17935; sarcosine oxidase, subunit delta: GU700_17940; sarcosine oxidase, subunit gamma: GU700_17950. Alternatively: Sarcosine + Tetrahydrofolate + Oxygen <=> Glycine + 5,10-Methylenetetrahydrofolate + Hydrogen peroxide (R12967, EC 1.5.3.24). Catalysed by sarcosine oxidase, subunit alpha: GU700_17945; sarcosine oxidase, subunit beta: GU700_17935; sarcosine oxidase, subunit delta: GU700_17940; sarcosine oxidase, subunit gamma: GU700_17950. Alternatively: Sarcosine + 2 Oxidized ferredoxin + H2O <=> Glycine + Formaldehyde + 2 Reduced ferredoxin + 2 H+ (R13029, EC 1.5.7.3). Catalysed by N,N-dimethylglycine/sarcosine dehydrogenase: GU700_17985; N,N-dimethylglycine/sarcosine dehydrogenase ferredoxin subunit: GU700_17980; N,N-dimethylglycine/sarcosine catabolism electron transfer flavoprotein subunit alpha: GU700_17975; N,N-dimethylglycine/sarcosine catabolism electron transfer flavoprotein subunit beta: GU700_17970.
(4) Glycine <=> L-Serine. Reaction R00945 (GU700_14635), as in step 1 of reaction sequence 9.
(5) L-Serine <=> Pyruvate. L-Serine <=> Pyruvate + Ammonia (R00220, EC 4.3.1.17, 4.3.1.19). Catalysed by L-serine dehydratase: GU700_17955; threonine dehydratase: ilvA (GU700_13900).

## Reaction sequence 15
(1) D-Fructose 6-phosphate <=> D-Glucosamine 6-phosphate. L-Glutamine + D-Fructose 6-phosphate <=> L-Glutamate + D-Glucosamine 6-phosphate (R00768, EC 2.6.1.16). Catalysed by glutamine---fructose-6-phosphate transaminase (isomerizing): glmS (GU700_20500), GU700_21390.
(2) D-Glucosamine 6-phosphate <=> alpha-D-Glucosamine 1-phosphate. alpha-D-Glucosamine 1-phosphate <=> D-Glucosamine 6-phosphate (R02060, EC 5.4.2.10). Catalysed by phosphoglucosamine mutase: GU700_24275.
(3) alpha-D-Glucosamine 1-phosphate <=> N-Acetyl-alpha-D-glucosamine 1-phosphate. Acetyl-CoA + alpha-D-Glucosamine 1-phosphate <=> CoA + N-Acetyl-alpha-D-glucosamine 1-phosphate (R05332, EC 2.3.1.157). Catalysed by bifunctional UDP-N-acetylglucosamine pyrophosphorylase / glucosamine-1-phosphate N-acetyltransferase: glmU (GU700_20495).
(4) N-Acetyl-alpha-D-glucosamine 1-phosphate <=> UDP-N-acetyl-alpha-D-glucosamine. UTP + N-Acetyl-alpha-D-glucosamine 1-phosphate <=> Diphosphate + UDP-N-acetyl-alpha-D-glucosamine (R00416, EC 2.7.7.23). Catalysed by bifunctional UDP-N-acetylglucosamine pyrophosphorylase / glucosamine-1-phosphate N-acetyltransferase: glmU.
(5) UDP-N-acetyl-alpha-D-glucosamine <=> UDP-N-acetyl-3-(1-carboxyvinyl)-D-glucosamine. Phosphoenolpyruvate + UDP-N-acetyl-alpha-D-glucosamine <=> UDP-N-acetyl-3-(1-carboxyvinyl)-D-glucosamine + Orthophosphate (R00660, EC 2.5.1.7). Catalysed by UDP-N-acetylglucosamine 1-carboxyvinyltransferase: murA (GU700_08830).
(6) UDP-N-acetyl-3-(1-carboxyvinyl)-D-glucosamine <=> UDP-N-acetylmuramate. UDP-N-acetylmuramate + NAD+ <=> UDP-N-acetyl-3-(1-carboxyvinyl)-D-glucosamine + NADH + H+ (R03191, EC 1.3.1.98). Catalysed by UDP-N-acetylmuramate dehydrogenase: murB (GU700_13450). Alternatively: UDP-N-acetylmuramate + NADP+ <=> UDP-N-acetyl-3-(1-carboxyvinyl)-D-glucosamine + NADPH + H+ (R03192, EC 1.3.1.98). Catalysed by UDP-N-acetylmuramate dehydrogenase: murB.

## Reaction sequence 16
(1) Chorismate <=> Anthranilate. Chorismate + Ammonia <=> Anthranilate + Pyruvate + H2O (R00985, EC 4.1.3.27). Catalysed by anthranilate synthase component I: trpE (GU700_23430); anthranilate synthase component II: GU700_23435. Alternatively: Chorismate + L-Glutamine <=> Anthranilate + Pyruvate + L-Glutamate (R00986, EC 4.1.3.27). Catalysed by anthranilate synthase component I: trpE; anthranilate synthase component II: GU700_23435.
(2) Anthranilate <=> N-(5-Phospho-D-ribosyl)anthranilate. N-(5-Phospho-D-ribosyl)anthranilate + Diphosphate <=> Anthranilate + 5-Phospho-alpha-D-ribose 1-diphosphate (R01073, EC 2.4.2.18). Catalysed by anthranilate phosphoribosyltransferase: trpD (GU700_23440).
(3) N-(5-Phospho-D-ribosyl)anthranilate <=> 1-(2-Carboxyphenylamino)-1-deoxy-D-ribulose 5-phosphate (R03509, EC 5.3.1.24). Catalysed by phosphoribosylanthranilate isomerase: GU700_00605.
(4) 1-(2-Carboxyphenylamino)-1-deoxy-D-ribulose 5-phosphate <=> Indoleglycerol phosphate. 1-(2-Carboxyphenylamino)-1-deoxy-D-ribulose 5-phosphate <=> Indoleglycerol phosphate + CO2 + H2O (R03508, EC 4.1.1.48). Catalysed by indole-3-glycerol phosphate synthase: trpC (GU700_23445).
(5) Indoleglycerol phosphate <=> L-Tryptophan. L-Serine + Indoleglycerol phosphate <=> L-Tryptophan + D-Glyceraldehyde 3-phosphate + H2O (R02722, EC 4.2.1.20). Catalysed by tryptophan synthase alpha chain: GU700_22270; tryptophan synthase beta chain: trpB (GU700_00600).

## Reaction sequence 17
(1) L-Glutamate <=> N-Acetyl-L-glutamate. Acetyl-CoA + L-Glutamate <=> CoA + N-Acetyl-L-glutamate (R00259, EC 2.3.1.1). Catalysed by glutamate N-acetyltransferase / amino-acid N-acetyltransferase: argJ (GU700_01660).
(2) N-Acetyl-L-glutamate <=> N-Acetyl-L-glutamate 5-phosphate. ATP + N-Acetyl-L-glutamate <=> ADP + N-Acetyl-L-glutamate 5-phosphate (R02649, EC 2.7.2.8). Catalysed by acetylglutamate kinase: argB (GU700_10615).
(3) N-Acetyl-L-glutamate 5-phosphate <=> N-Acetyl-L-glutamate 5-semialdehyde. N-Acetyl-L-glutamate 5-semialdehyde + Orthophosphate + NADP+ <=> N-Acetyl-L-glutamate 5-phosphate + NADPH + H+ (R03443, EC 1.2.1.38). Catalysed by N-acetyl-gamma-glutamyl-phosphate reductase: argC (GU700_22420).
(4) N-Acetyl-L-glutamate 5-semialdehyde <=> N-Acetylornithine. N-Acetylornithine + 2-Oxoglutarate <=> N-Acetyl-L-glutamate 5-semialdehyde + L-Glutamate (R02283, EC 2.6.1.11). Catalysed by acetylornithine/N-succinyldiaminopimelate aminotransferase: GU700_20100.
(5) N-Acetylornithine <=> L-Ornithine. N-Acetylornithine + H2O <=> Acetate + L-Ornithine (R00669, EC 3.5.1.16). Catalysed by acetylornithine deacetylase: argE (GU700_01845). Alternatively: N-Acetylornithine + L-Glutamate <=> L-Ornithine + N-Acetyl-L-glutamate (R02282, EC 2.3.1.35). Catalysed by glutamate N-acetyltransferase / amino-acid N-acetyltransferase: argJ.

## Reaction sequence 18 (genes listed for only part of it)
(1) Geranylgeranyl diphosphate <=> Prephytoene diphosphate. 2 Geranylgeranyl diphosphate <=> Diphosphate + Prephytoene diphosphate (R02065, EC 2.5.1.32). Catalysed by 15-cis-phytoene synthase: GU700_13805, GU700_20895.
(2) Prephytoene diphosphate <=> 15-cis-Phytoene. Prephytoene diphosphate <=> Diphosphate + 15-cis-Phytoene (R04218, EC 2.5.1.32). Catalysed by 15-cis-phytoene synthase: GU700_13805, GU700_20895.
(3) 15-cis-Phytoene <=> 15,9'-dicis-Phytofluene. Reaction R09653. No gene is listed for this step.
(4) 15,9'-dicis-Phytofluene <=> 9,15,9'-tricis-zeta-Carotene. Reaction R09654. No gene is listed for this step.
(5) 9,15,9'-tricis-zeta-Carotene <=> 9,9'-dicis-zeta-Carotene. Reaction R09655. No gene is listed for this step.
(6) 9,9'-dicis-zeta-Carotene <=> 7,9,9'-tricis-Neurosporene. Reaction R09656. No gene is listed for this step.
(7) 7,9,9'-tricis-Neurosporene <=> 7,9,7',9'-tetracis-Lycopene. Reaction R09658. No gene is listed for this step.
(8) 7,9,7',9'-tetracis-Lycopene <=> Lycopene. Reaction R07512. No gene is listed for this step.
(9) From the product of step 2: 15-cis-Phytoene <=> all-trans-Phytofluene. 15-cis-Phytoene + Acceptor <=> all-trans-Phytofluene + Reduced acceptor (R09692, EC 1.3.99.28, 1.3.99.29, 1.3.99.31). Catalysed by phytoene desaturase: crtI (GU700_13800), crtI (GU700_15915).
(10) all-trans-Phytofluene <=> all-trans-zeta-Carotene. all-trans-Phytofluene + Acceptor <=> all-trans-zeta-Carotene + Reduced acceptor (R04787, EC 1.3.99.28, 1.3.99.29, 1.3.99.31). Catalysed by phytoene desaturase: crtI.
(11) all-trans-zeta-Carotene <=> all-trans-Neurosporene. all-trans-zeta-Carotene + Reduced acceptor + Oxygen <=> all-trans-Neurosporene + 2 H2O + Acceptor (R04798, EC 1.3.99.26, 1.3.99.28, 1.3.99.31). Catalysed by phytoene desaturase: crtI.
(12) all-trans-Neurosporene <=> Lycopene. all-trans-Neurosporene + Reduced acceptor + Oxygen <=> Lycopene + Acceptor + 2 H2O (R04800, EC 1.3.99.26, 1.3.99.31). Catalysed by phytoene desaturase: crtI.

## Reaction sequence 19 (genes listed for only part of it)
(1) AMP <=> IMP. Reaction R00181. No gene is listed for this step.
(2) IMP <=> Inosine. IMP + H2O <=> Inosine + Orthophosphate (R01126, EC 3.1.3.5). Catalysed by 5'/3'-nucleotidase: surE (GU700_20935); 5'-nucleotidase / UDP-sugar diphosphatase: GU700_06720.
(3) From the substrate of step 1: AMP <=> Adenosine. AMP + H2O <=> Adenosine + Orthophosphate (R00183, EC 3.1.3.5). Catalysed by 5'/3'-nucleotidase: surE; 5'-nucleotidase / UDP-sugar diphosphatase: GU700_06720.
(4) Adenosine <=> Inosine. Adenosine + H2O <=> Inosine + Ammonia (R01560, EC 3.5.4.4). Catalysed by purine-nucleoside/S-methyl-5'-thioadenosine phosphorylase / adenosine deaminase: pgeF (GU700_13195).
(5) Inosine <=> Hypoxanthine. Inosine + Orthophosphate <=> Hypoxanthine + alpha-D-Ribose 1-phosphate (R01863, EC 2.4.2.1). Catalysed by purine-nucleoside phosphorylase: GU700_13555; purine-nucleoside/S-methyl-5'-thioadenosine phosphorylase / adenosine deaminase: pgeF.
(6) Hypoxanthine <=> Xanthine. Hypoxanthine + NAD+ + H2O <=> Xanthine + NADH + H+ (R01768, EC 1.17.1.4). Catalysed by xanthine dehydrogenase YagR molybdenum-binding subunit: GU700_03500, GU700_12845, GU700_17610; xanthine dehydrogenase YagS FAD-binding subunit: GU700_03495, GU700_12840, GU700_17605; xanthine dehydrogenase YagT iron-sulfur-binding subunit: GU700_03490, GU700_12835, paoA (GU700_17600).
(7) Xanthine <=> Urate. Xanthine + NAD+ + H2O <=> Urate + NADH + H+ (R02103, EC 1.17.1.4). Catalysed by xanthine dehydrogenase YagR molybdenum-binding subunit: GU700_03500, GU700_12845, GU700_17610; xanthine dehydrogenase YagS FAD-binding subunit: GU700_03495, GU700_12840, GU700_17605; xanthine dehydrogenase YagT iron-sulfur-binding subunit: GU700_03490, GU700_12835, paoA.

## Reaction sequence 20
(1) Lycopene <=> 1-Hydroxy-1,2-dihydrolycopene. Lycopene + H2O <=> 1-Hydroxy-1,2-dihydrolycopene (R07519, EC 4.2.1.131). Catalysed by carotenoid 1,2-hydratase: GU700_12420.
(2) 1-Hydroxy-1,2-dihydrolycopene <=> 3,4-Dehydrorhodopin. 1-Hydroxy-1,2-dihydrolycopene + Acceptor <=> 3,4-Dehydrorhodopin + Reduced acceptor (R07520, EC 1.3.99.27). Catalysed by 1-hydroxycarotenoid 3,4-desaturase: crtI (GU700_12425).
(3) 3,4-Dehydrorhodopin <=> Anhydrorhodovibrin. 3,4-Dehydrorhodopin + S-Adenosyl-L-methionine <=> Anhydrorhodovibrin + S-Adenosyl-L-homocysteine (R07521, EC 2.1.1.210). Catalysed by demethylspheroidene O-methyltransferase: GU700_12435.
(4) Anhydrorhodovibrin <=> Rhodovibrin. Anhydrorhodovibrin + H2O <=> Rhodovibrin (R07522, EC 4.2.1.131). Catalysed by carotenoid 1,2-hydratase: GU700_12420.
(5) Rhodovibrin <=> Hydroxyspirilloxanthin (R07523, EC 1.3.99.27). Catalysed by 1-hydroxycarotenoid 3,4-desaturase: crtI.
(6) Hydroxyspirilloxanthin <=> Spirilloxanthin. Hydroxyspirilloxanthin + S-Adenosyl-L-methionine <=> Spirilloxanthin + S-Adenosyl-L-homocysteine (R07524, EC 2.1.1.210). Catalysed by demethylspheroidene O-methyltransferase: GU700_12435.

## Reaction sequence 21
(1) IMP <=> Xanthosine 5'-phosphate. IMP + NAD+ + H2O <=> Xanthosine 5'-phosphate + NADH + H+ (R01130, EC 1.1.1.205). Catalysed by IMP dehydrogenase: guaB (GU700_13425).
(2) Xanthosine 5'-phosphate <=> GMP. ATP + Xanthosine 5'-phosphate + Ammonia <=> AMP + Diphosphate + GMP (R01230, EC 6.3.5.2). Catalysed by GMP synthase (glutamine-hydrolysing): guaA (GU700_13385), GU700_15895. Alternatively: ATP + Xanthosine 5'-phosphate + L-Glutamine + H2O <=> AMP + Diphosphate + GMP + L-Glutamate (R01231, EC 6.3.5.2). Catalysed by GMP synthase (glutamine-hydrolysing): guaA, GU700_15895.
(3) GMP <=> GDP. ATP + GMP <=> ADP + GDP (R00332, EC 2.7.4.8). Catalysed by guanylate kinase: GU700_08895.
(4) GDP <=> GTP. ATP + GDP <=> ADP + GTP (R00330, EC 2.7.4.6). Catalysed by nucleoside-diphosphate kinase: GU700_08965.

## Reaction sequence 22
(1) UMP <=> UDP. ATP + UMP <=> ADP + UDP (R00158, EC 2.7.4.22). Catalysed by uridylate kinase: GU700_09280.
(2) UDP <=> UTP. ATP + UDP <=> ADP + UTP (R00156, EC 2.7.4.6). Catalysed by nucleoside-diphosphate kinase: GU700_08965.
(3) UTP <=> CTP. ATP + UTP + Ammonia <=> ADP + Orthophosphate + CTP (R00571, EC 6.3.4.2). Catalysed by CTP synthase: GU700_23395. Alternatively: ATP + UTP + L-Glutamine + H2O <=> ADP + Orthophosphate + CTP + L-Glutamate (R00573, EC 6.3.4.2). Catalysed by CTP synthase: GU700_23395.
(4) CTP <=> CDP. ATP + CDP <=> ADP + CTP (R00570, EC 2.7.4.6). Catalysed by nucleoside-diphosphate kinase: GU700_08965.

## Reaction sequence 23
(1) L-Aspartate <=> Iminoaspartate. L-Aspartate + Oxygen <=> Iminoaspartate + Hydrogen peroxide (R00481, EC 1.4.3.16). Catalysed by L-aspartate oxidase: GU700_11995.
(2) Iminoaspartate <=> Quinolinate. Quinolinate + 2 H2O + Orthophosphate <=> Iminoaspartate + Glycerone phosphate (R04292, EC 2.5.1.72). Catalysed by quinolinate synthase: nadA (GU700_11990).
(3) Quinolinate <=> Nicotinate D-ribonucleotide. Nicotinate D-ribonucleotide + Diphosphate + CO2 <=> Quinolinate + 5-Phospho-alpha-D-ribose 1-diphosphate (R03348, EC 2.4.2.19). Catalysed by nicotinate-nucleotide pyrophosphorylase (carboxylating): GU700_12000.
(4) Nicotinate D-ribonucleotide <=> Deamino-NAD+. ATP + Nicotinate D-ribonucleotide <=> Diphosphate + Deamino-NAD+ (R03005, EC 2.7.7.18). Catalysed by nicotinate-nucleotide adenylyltransferase: GU700_13120.
(5) Deamino-NAD+ <=> NAD+. ATP + Deamino-NAD+ + L-Glutamine + H2O <=> AMP + Diphosphate + NAD+ + L-Glutamate (R00257, EC 6.3.5.1). Catalysed by NAD+ synthase (glutamine-hydrolysing): GU700_19920.

## Reaction sequence 24
(1) Pantothenate <=> D-4'-Phosphopantothenate. ATP + Pantothenate <=> ADP + D-4'-Phosphopantothenate (R03018, EC 2.7.1.33). Catalysed by type I pantothenate kinase: GU700_11525.
(2) D-4'-Phosphopantothenate <=> (R)-4'-Phosphopantothenoyl-L-cysteine. CTP + D-4'-Phosphopantothenate + L-Cysteine <=> CMP + Diphosphate + (R)-4'-Phosphopantothenoyl-L-cysteine (R04231, EC 6.3.2.5). Catalysed by phosphopantothenoylcysteine decarboxylase / phosphopantothenate---cysteine ligase: coaBC (GU700_19365).
(3) (R)-4'-Phosphopantothenoyl-L-cysteine <=> Pantetheine 4'-phosphate. (R)-4'-Phosphopantothenoyl-L-cysteine <=> Pantetheine 4'-phosphate + CO2 (R03269, EC 4.1.1.36). Catalysed by phosphopantothenoylcysteine decarboxylase / phosphopantothenate---cysteine ligase: coaBC.
(4) Pantetheine 4'-phosphate <=> Dephospho-CoA. ATP + Pantetheine 4'-phosphate <=> Diphosphate + Dephospho-CoA (R03035, EC 2.7.7.3). Catalysed by pantetheine-phosphate adenylyltransferase: coaD (GU700_22990).
(5) Dephospho-CoA <=> CoA. ATP + Dephospho-CoA <=> ADP + CoA (R00130, EC 2.7.1.24). Catalysed by dephospho-CoA kinase: GU700_06795.

## Reaction sequence 25
(1) Pimeloyl-[acyl-carrier protein] <=> 8-Amino-7-oxononanoate. Pimeloyl-[acyl-carrier protein] + L-Alanine <=> 8-Amino-7-oxononanoate + Acyl-carrier protein + CO2 (R10124, EC 2.3.1.47). Catalysed by 8-amino-7-oxononanoate synthase: GU700_02255, GU700_03595.
(2) New starting compound: Pimeloyl-CoA <=> 8-Amino-7-oxononanoate. Pimeloyl-CoA + L-Alanine <=> 8-Amino-7-oxononanoate + CoA + CO2 (R03210, EC 2.3.1.47). Catalysed by 8-amino-7-oxononanoate synthase: GU700_02255, GU700_03595.
(3) 8-Amino-7-oxononanoate <=> 7,8-Diaminononanoate. S-Adenosyl-L-methionine + 8-Amino-7-oxononanoate <=> S-Adenosyl-4-methylthio-2-oxobutanoate + 7,8-Diaminononanoate (R03231, EC 2.6.1.62). Catalysed by adenosylmethionine---8-amino-7-oxononanoate aminotransferase: GU700_03570.
(4) 7,8-Diaminononanoate <=> Dethiobiotin. ATP + 7,8-Diaminononanoate + CO2 <=> ADP + Orthophosphate + Dethiobiotin (R03182, EC 6.3.3.3). Catalysed by dethiobiotin synthetase: bioD (GU700_10560).
(5) Dethiobiotin <=> Biotin. Dethiobiotin + Sulfur donor + 2 S-Adenosyl-L-methionine + 2 e- + 2 H+ <=> Biotin + 2 L-Methionine + 2 5'-Deoxyadenosine (R01078, EC 2.8.1.6). Catalysed by biotin synthase: bioB (GU700_19780).

## Reaction sequence 26
(1) GTP <=> (8S)-3',8-Cyclo-7,8-dihydroguanosine 5'-triphosphate. GTP + S-Adenosyl-L-methionine + Reduced acceptor <=> (8S)-3',8-Cyclo-7,8-dihydroguanosine 5'-triphosphate + 5'-Deoxyadenosine + L-Methionine + Acceptor (R09394, EC 4.1.99.22). Catalysed by GTP 3',8-cyclase: moaA (GU700_12030).
(2) (8S)-3',8-Cyclo-7,8-dihydroguanosine 5'-triphosphate <=> Precursor Z. (8S)-3',8-Cyclo-7,8-dihydroguanosine 5'-triphosphate + H2O <=> Precursor Z + Diphosphate (R11372, EC 4.6.1.17). Catalysed by cyclic pyranopterin monophosphate synthase: moaC (GU700_23450).
(3) Precursor Z <=> Molybdopterin. Precursor Z + 2 Thiocarboxy-[sulfur-carrier protein] <=> Molybdopterin + 2 Sulfur-carrier protein (R09395, EC 2.8.1.12). Catalysed by molybdopterin synthase catalytic subunit: GU700_06885.
(4) Molybdopterin <=> Adenylated molybdopterin. ATP + Molybdopterin <=> Diphosphate + Adenylated molybdopterin (R09726, EC 2.7.7.75). Catalysed by molybdopterin adenylyltransferase: moaB (GU700_04300).
(5) Adenylated molybdopterin <=> Molybdoenzyme molybdenum cofactor. Adenylated molybdopterin + Molybdate <=> Molybdoenzyme molybdenum cofactor + AMP + H2O (R09735, EC 2.10.1.1). Catalysed by molybdopterin molybdotransferase: GU700_12985, GU700_12990, GU700_13000, GU700_23455.

## Reaction sequence 27
(1) IMP <=> N6-(1,2-Dicarboxyethyl)-AMP. GTP + IMP + L-Aspartate <=> GDP + Orthophosphate + N6-(1,2-Dicarboxyethyl)-AMP (R01135, EC 6.3.4.4). Catalysed by adenylosuccinate synthase: GU700_04320.
(2) N6-(1,2-Dicarboxyethyl)-AMP <=> AMP. N6-(1,2-Dicarboxyethyl)-AMP <=> Fumarate + AMP (R01083, EC 4.3.2.2). Catalysed by adenylosuccinate lyase: GU700_04305.
(3) AMP <=> ADP. ATP + AMP <=> 2 ADP (R00127, EC 2.7.4.3). Catalysed by adenylate kinase: GU700_09790.
(4) ADP <=> ATP. ATP + NDP <=> ADP + Nucleoside triphosphate (R00331, EC 2.7.4.6). Catalysed by nucleoside-diphosphate kinase: GU700_08965.

## Reaction sequence 28
(1) Tetrahydrofolate <=> 5,10-Methylenetetrahydrofolate. Reaction R00945 (GU700_14635), as in step 1 of reaction sequence 9.
(2) 5,10-Methylenetetrahydrofolate <=> 5,10-Methenyltetrahydrofolate. 5,10-Methylenetetrahydrofolate + NADP+ <=> 5,10-Methenyltetrahydrofolate + NADPH (R01220, EC 1.5.1.5). Catalysed by methylenetetrahydrofolate/methylenetetrahydromethanopterin dehydrogenase (NADP+): GU700_08120.
(3) 5,10-Methenyltetrahydrofolate <=> 10-Formyltetrahydrofolate. 5,10-Methenyltetrahydrofolate + H2O <=> 10-Formyltetrahydrofolate + H+ (R01655, EC 3.5.4.9). Catalysed by methenyltetrahydrofolate cyclohydrolase: GU700_08125.
(4) 10-Formyltetrahydrofolate <=> Tetrahydrofolate. Tetrahydrofolate + Formate + ATP <=> ADP + Orthophosphate + 10-Formyltetrahydrofolate (R00943, EC 6.3.4.3). Catalysed by formate--tetrahydrofolate ligase: GU700_02075.

## Reaction sequence 29
(1) beta-D-Glucose 6-phosphate <=> D-Glucono-1,5-lactone 6-phosphate. Reaction R02736 (zwf, GU700_11370), as in step 1 of reaction sequence 3.
(2) D-Glucono-1,5-lactone 6-phosphate <=> 6-Phospho-D-gluconate. Reaction R02035 (pgl), as in step 2 of reaction sequence 3.
(3) 6-Phospho-D-gluconate <=> 2-Dehydro-3-deoxy-6-phospho-D-gluconate. 6-Phospho-D-gluconate <=> 2-Dehydro-3-deoxy-6-phospho-D-gluconate + H2O (R02036, EC 4.2.1.12). Catalysed by phosphogluconate dehydratase: GU700_08945.
(4) 2-Dehydro-3-deoxy-6-phospho-D-gluconate <=> D-Glyceraldehyde 3-phosphate + Pyruvate (R05605, EC 4.1.2.14). Catalysed by 2-dehydro-3-deoxyphosphogluconate aldolase / (4S)-4-hydroxy-2-oxoglutarate aldolase: eda (GU700_08940).

## Reaction sequence 30
(1) Sulfate <=> Adenylyl sulfate. ATP + Sulfate <=> Diphosphate + Adenylyl sulfate (R00529, EC 2.7.7.4). Catalysed by sulfate adenylyltransferase subunit 1: cysN (GU700_10080); sulfate adenylyltransferase subunit 2: cysD (GU700_10085).
(2) Adenylyl sulfate <=> 3'-Phosphoadenylyl sulfate. ATP + Adenylyl sulfate <=> ADP + 3'-Phosphoadenylyl sulfate (R00509, EC 2.7.1.25). Catalysed by adenylylsulfate kinase: cysC (GU700_12830).
(3) 3'-Phosphoadenylyl sulfate <=> Sulfite. Thioredoxin + 3'-Phosphoadenylyl sulfate <=> Thioredoxin disulfide + Sulfite + Adenosine 3',5'-bisphosphate (R02021, EC 1.8.4.8). Catalysed by phosphoadenosine phosphosulfate reductase: GU700_10090.
(4) Sulfite <=> Hydrogen sulfide. Hydrogen sulfide + 3 NADP+ + 3 H2O <=> Sulfite + 3 NADPH + 3 H+ (R00858, EC 1.8.1.2). Catalysed by sulfite reductase (NADPH) flavoprotein alpha-component: GU700_10100, GU700_22500; sulfite reductase (NADPH) hemoprotein beta-component: GU700_10105.

## Reaction sequence 31
(1) Glycine + Lipoylprotein <=> [Protein]-S8-aminomethyldihydrolipoyllysine + CO2 (R03425, EC 1.4.4.2). Catalysed by glycine cleavage system P protein (glycine dehydrogenase): gcvP (GU700_03575).
(2) [Protein]-S8-aminomethyldihydrolipoyllysine + Tetrahydrofolate <=> Dihydrolipoylprotein + 5,10-Methylenetetrahydrofolate + Ammonia (R04125, EC 2.1.2.10). Catalysed by glycine cleavage system T protein (aminomethyltransferase): gcvT (GU700_03585).
(3) Dihydrolipoylprotein <=> Lipoylprotein. Dihydrolipoylprotein + NAD+ <=> Lipoylprotein + NADH + H+ (R03815, EC 1.8.1.4). Catalysed by dihydrolipoyl dehydrogenase: GU700_07350, lpdA, GU700_20125.
(4) From the substrate of step 2: Glycine + Tetrahydrofolate <=> Ammonia + 5,10-Methylenetetrahydrofolate. Glycine + Tetrahydrofolate + NAD+ <=> 5,10-Methylenetetrahydrofolate + Ammonia + CO2 + NADH + H+ (R01221, EC 1.4.1.27). Catalysed by glycine cleavage system P protein (glycine dehydrogenase): gcvP; dihydrolipoyl dehydrogenase: GU700_07350, lpdA, GU700_20125; glycine cleavage system T protein (aminomethyltransferase): gcvT; glycine cleavage system H protein: gcvH (GU700_03580).

## Reaction sequence 32
(1) Nitrate <=> Nitrite. Nitrite + Acceptor + H2O <=> Nitrate + Reduced acceptor (R00798, EC 1.7.99.-). Catalysed by nitrate reductase / nitrite oxidoreductase, alpha subunit: GU700_16795; nitrate reductase / nitrite oxidoreductase, beta subunit: narH (GU700_16800); assimilatory nitrate reductase catalytic subunit: GU700_14875; nitrate reductase gamma subunit: narI (GU700_16810).
(2) Nitrite <=> Ammonia. Ammonia + 2 H2O + 6 Oxidized ferredoxin <=> Nitrite + 6 Reduced ferredoxin + 6 H+ (R00790, EC 1.7.7.1). Catalysed by ferredoxin-nitrite reductase: GU700_22505. Alternatively: Ammonia + 3 NAD+ + 2 H2O <=> Nitrite + 3 NADH + 3 H+ (R00787, EC 1.7.1.4). Catalysed by nitrite reductase [NAD(P)H] large subunit: GU700_22510. Alternatively: Ammonia + 3 NADP+ + 2 H2O <=> Nitrite + 3 NADPH + 3 H+ (R00789, EC 1.7.1.4). Catalysed by nitrite reductase [NAD(P)H] large subunit: GU700_22510.

## Reaction sequence 33
(1) 3-Methyl-2-oxobutanoic acid + Acetyl-CoA <=> alpha-Isopropylmalate. alpha-Isopropylmalate + CoA <=> Acetyl-CoA + 3-Methyl-2-oxobutanoic acid + H2O (R01213, EC 2.3.3.13). Catalysed by 2-isopropylmalate synthase: GU700_12150.
(2) alpha-Isopropylmalate => (2R,3S)-3-Isopropylmalate. alpha-Isopropylmalate <=> 2-Isopropylmaleate + H2O (R03968, EC 4.2.1.33). Catalysed by 3-isopropylmalate/(R)-2-methylmalate dehydratase large subunit: leuC (GU700_21580); 3-isopropylmalate/(R)-2-methylmalate dehydratase small subunit: leuD (GU700_01570). Then: (2R,3S)-3-Isopropylmalate <=> 2-Isopropylmaleate + H2O (R04001, EC 4.2.1.33). Catalysed by 3-isopropylmalate/(R)-2-methylmalate dehydratase large subunit: leuC; 3-isopropylmalate/(R)-2-methylmalate dehydratase small subunit: leuD.
(3) (2R,3S)-3-Isopropylmalate <=> 4-Methyl-2-oxopentanoate. (2R,3S)-3-Isopropylmalate + NAD+ <=> (2S)-2-Isopropyl-3-oxosuccinate + NADH + H+ (R04426, EC 1.1.1.85). Catalysed by 3-isopropylmalate dehydrogenase: leuB (GU700_11375). Then: 4-Methyl-2-oxopentanoate + CO2 <=> (2S)-2-Isopropyl-3-oxosuccinate (R01652). Non-enzymatic.

## Reaction sequence 34 (genes listed for only part of it)
(1) Acetyl-CoA <=> Malonyl-CoA. ATP + Acetyl-CoA + HCO3- <=> ADP + Orthophosphate + Malonyl-CoA (R00742, EC 6.4.1.2). Catalysed by acetyl-CoA carboxylase, biotin carboxylase subunit: accC (GU700_04870); acetyl-CoA carboxylase carboxyl transferase subunit alpha: GU700_23735; acetyl-CoA carboxylase carboxyl transferase subunit beta: GU700_22265; acetyl-CoA carboxylase biotin carboxyl carrier protein: accB (GU700_04865).
(2) Malonyl-CoA <=> Malonyl-[acyl-carrier protein]. Malonyl-CoA + Acyl-carrier protein <=> CoA + Malonyl-[acyl-carrier protein] (R01626, EC 2.3.1.39). Catalysed by [acyl-carrier-protein] S-malonyltransferase: GU700_00190, fabD (GU700_02265).
(3) From the substrate of step 1: Acetyl-CoA <=> Acetyl-[acyl-carrier protein]. Reaction R01624. No gene is listed for this step.
(4) Acetyl-[acyl-carrier protein] + Malonyl-[acyl-carrier protein] <=> Acetoacetyl-[acp]. Reaction R04355 (fabB, fabF, GU700_22855, GU700_22860), as in step 1 of reaction sequence 1.
* Alternative to steps 3-4: Acetyl-CoA + Malonyl-[acyl-carrier protein] <=> Acetoacetyl-[acp]. Acetyl-CoA + Malonyl-[acyl-carrier protein] <=> Acetoacetyl-[acp] + CoA + CO2 (R10707, EC 2.3.1.180). Catalysed by 3-oxoacyl-[acyl-carrier-protein] synthase III: fabH (GU700_09170), GU700_17845.

## Reaction sequence 35
(1) D-Glucose 1-phosphate <=> dTDP-glucose. dTTP + D-Glucose 1-phosphate <=> Diphosphate + dTDP-glucose (R02328, EC 2.7.7.24). Catalysed by glucose-1-phosphate thymidylyltransferase: rfbA (GU700_10885), rfbA (GU700_17785).
(2) dTDP-glucose <=> dTDP-4-oxo-6-deoxy-D-glucose. dTDP-glucose <=> dTDP-4-oxo-6-deoxy-D-glucose + H2O (R06513, EC 4.2.1.46). Catalysed by dTDP-glucose 4,6-dehydratase: rfbB (GU700_10875), rfbB (GU700_17775).

The pathway described above: Metabolic pathways - Methylobacterium sp. NI91
KEGG pathway meni01100
